lane122s000528_shovill (franciscozorrilla/soil_auxo): Inorganic Ion Transport and Metabolism
Organism: an organism or community that the file does not name
34 reactions and 16 genes.
The model file names no subsystems; reactions are grouped by the subsystem or pathway that their identifiers have in BiGG, VMH, KEGG or MetaCyc, so a group may be only a fragment of its pathway.

1. Arsenate reductase, EC 1.20.4.1
   Arsenate + 2 Reduced glutathione + 2 H+ -> Arsenite + Oxidized glutathione + H2O  (cytosol)
   Genes: contig00002_479 or contig00003_485

2. Cadmium (+2) transport in via permease (no H+)
   Cadmium [periplasm] -> Cadmium [cytosol]

3. Chloride ion transport in via diffusion (periplasm)
   Chloride [periplasm] -> Chloride [cytosol]

4. Cuprous Oxidase (Cu+1), EC 1.16.3
   4 Cu+ + 4 H+ + O2 -> 4 Copper + 2 H2O  (periplasm)
   Genes: contig00006_40

5. Cyanide sulfurtransferase (periplasmic), EC 2.8.1.1
   Hydrogen cyanide + Thiosulfate -> H+ + Sulfite + Thiocyanate  (periplasm)
   Genes: contig00002_657

6. Glycosyl transferase
   Enterochelin + UDPglucose -> Enterobactin monoglycosylated + H+ + UDP  (cytosol)
   Genes: contig00001_699

7. Glycosyl transferase
   Enterobactin monoglycosylated + UDPglucose -> H+ + Salmochelin-S4 + UDP  (cytosol)
   Genes: contig00001_699

8. FMNH2-dependent monooxygenase, EC 1.14.14.5
   Reduced FMN + Isethionic acid + O2 -> FMN C17H19N4O9P + Glycolaldehyde + H2O + H+ + Sulfite  (cytosol)
   Genes: contig00002_945

9. FMNH2-dependent monooxygenase (methanesulfonate), EC 1.14.14.34, 1.14.14.5
   Reduced FMN + Methanesulfonate + O2 -> Formaldehyde + FMN C17H19N4O9P + H2O + H+ + Sulfite  (cytosol)
   Genes: contig00002_945

10. FMNH2-dependent monooxygenase (ethanesulfonate)
   Ethanesulfonate + Reduced FMN + O2 -> Acetaldehyde + FMN C17H19N4O9P + H2O + H+ + Sulfite  (cytosol)
   Genes: contig00002_945

11. FMNH2-dependent monooxygenase (butanesulfonate), EC 1.14.14.5
   Butanesulfonate + Reduced FMN + O2 -> Butanal + FMN C17H19N4O9P + H2O + H+ + Sulfite  (cytosol)
   Genes: contig00002_945

12. FMNH2-dependent monooxygenase (sulfoacetate)
   Reduced FMN + O2 + Sulfoacetate -> FMN C17H19N4O9P + Glyoxylate + H2O + H+ + Sulfite  (cytosol)
   Genes: contig00002_945

13. Iron (II) transport via ABC system (periplasm)
   ATP [cytosol] + Fe2+ [periplasm] + H2O [cytosol] -> ADP [cytosol] + Fe2+ [cytosol] + H+ [cytosol] + Phosphate [cytosol]
   Genes: contig00002_803

14. Iron (II) transport in via proton symport (periplasm)
   Fe2+ [periplasm] + H+ [periplasm] -> Fe2+ [cytosol] + H+ [cytosol]
   Genes: contig00004_171

15. Iron transport from ferric-dicitrate via ABC system (periplasm)
   ATP [cytosol] + Fe(III)dicitrate [periplasm] + H2O [cytosol] -> ADP [cytosol] + 2 Citrate [cytosol] + Iron (Fe3+) [cytosol] + H+ [cytosol] + Phosphate [cytosol]
   Genes: contig00003_244 or contig00004_31

16. Enterochelin transport (secretion periplasm)
   Enterochelin [periplasm] + H+ [periplasm] -> Enterochelin [extracellular space] + H+ [cytosol]

17. Ferroxidase, EC 1.16.3.1
   4 Fe2+ + 4 H+ + O2 -> 4 Iron (Fe3+) + 2 H2O  (periplasm)
   Genes: contig00006_40

18. Hydrogen sulfide oxidation
   Hydrogen sulfide + 2 O2 -> 2 H+ + Sulfate  (cytosol)
   Genes: none (spontaneous)

19. Mercury (Hg+2) transport out via proton antiport (periplasm)
   H+ [periplasm] + Mercury charged 2 [cytosol] -> H+ [cytosol] + Mercury charged 2 [periplasm]

20. Potassium transport out via proton antiport (periplasm)
   H+ [periplasm] + Potassium [cytosol] -> H+ [cytosol] + Potassium [periplasm]
   Genes: contig00004_24

21. Manganese Mn2 transport via ABC system periplasm, EC 3.6.3.35
   ATP [cytosol] + H2O [cytosol] + Manganese [periplasm] -> ADP [cytosol] + H+ [cytosol] + Manganese [cytosol] + Phosphate [cytosol]
   Genes: contig00003_244 or contig00006_158

22. Molybdate transport via ABC system (periplasm), EC 3.6.3.29
   ATP [cytosol] + H2O [cytosol] + Molybdate [periplasm] -> ADP [cytosol] + H+ [cytosol] + Molybdate [cytosol] + Phosphate [cytosol]
   Genes: contig00003_244 or contig00004_388

23. Sodium transport out via proton antiport (cytoplasm to periplasm)
   H+ [periplasm] + Sodium [cytosol] -> H+ [cytosol] + Sodium [periplasm]
   Genes: contig00004_24

24. Ammonia reversible transport (periplasm)
   Ammonium [periplasm] <-> Ammonium [cytosol]
   Genes: none (spontaneous)

25. Nickel transport via ABC system (uptake, periplasm), EC 3.6.3.24
   ATP [cytosol] + H2O [cytosol] + Nickel [periplasm] -> ADP [cytosol] + H+ [cytosol] + Nickel [cytosol] + Phosphate [cytosol]
   Genes: contig00006_158 or contig00006_6

26. O2 transport via diffusion (periplasm)
   O2 [periplasm] <-> O2 [cytosol]
   Genes: none (spontaneous)

27. Phosphate transport via ABC system (uptake, periplasm), EC 3.6.3.27
   ATP [cytosol] + H2O [cytosol] + Phosphate [periplasm] -> ADP [cytosol] + H+ [cytosol] + 2 Phosphate [cytosol]
   Genes: contig00001_695

28. Salmochelin S4 Fe III transport via ABC system periplasm
   ATP [cytosol] + H2O [cytosol] + Salmochelin-S4-Fe-III [periplasm] -> ADP [cytosol] + H+ [cytosol] + Phosphate [cytosol] + Salmochelin-S4-Fe-III [cytosol]
   Genes: contig00003_470

29. Salmochelin S4 Fe III reduction Fe III unloading
   Flavin adenine dinucleotide reduced + 2 Salmochelin-S4-Fe-III -> Flavin adenine dinucleotide oxidized + 2 Fe2+ + 4 H+ + 2 Salmochelin-S4  (cytosol)

30. Salmochelin S4 transport secretion periplasm
   H+ [periplasm] + Salmochelin-S4 [periplasm] -> H+ [cytosol] + Salmochelin-S4 [extracellular space]

31. Sulfate transport via ABC system (periplasm), EC 3.6.3.25
   ATP [cytosol] + H2O [cytosol] + Sulfate [periplasm] -> ADP [cytosol] + H+ [cytosol] + Phosphate [cytosol] + Sulfate [cytosol]
   Genes: contig00003_244 or contig00004_388

32. Thiosulfate transport via ABC system (periplasm), EC 3.6.3.25
   ATP [cytosol] + H2O [cytosol] + Thiosulfate [periplasm] -> ADP [cytosol] + H+ [cytosol] + Phosphate [cytosol] + Thiosulfate [cytosol]
   Genes: contig00004_388

33. Zinc (Zn+2) transport via ABC system (periplasm), EC 3.6.3.5
   ATP [cytosol] + H2O [cytosol] + Zinc [periplasm] -> ADP [cytosol] + H+ [cytosol] + Phosphate [cytosol] + Zinc [cytosol]
   Genes: contig00006_158 or contig00006_6

34. Calcium / sodium antiporter (1:1)
   Calcium [cytosol] + Sodium [periplasm] <-> Calcium [periplasm] + Sodium [cytosol]

Genes: contig00002_479, contig00003_485, contig00006_40, contig00002_657, contig00001_699, contig00002_945, contig00002_803, contig00004_171, contig00003_244, contig00004_31, contig00004_24, contig00006_158, contig00004_388, contig00006_6, contig00001_695, contig00003_470